Terpenoid backbone biosynthesis in Bacillus fordii DSM 16014
Subsystem of AGORA 1.03 Bacillus fordii DSM 16014, a genome-scale metabolic model of Bacillus fordii DSM 16014. It holds 14 reactions and 9 genes.

- Glyceraldehyde 3-phosphate + proton + pyruvate => carbon dioxide + 1-deoxy-D-xylulose 5-phosphate in the cytosol. 1-deoxy-D-xylulose 5-phosphate synthase (EC 2.2.1.7), encoded by 1121090.3.peg.883.
- 1-deoxy-D-xylulose 5-phosphate + proton + Nicotinamide adenine dinucleotide phosphate - reduced <=> 2-C-methyl-D-erythritol 4-phosphate + Nicotinamide adenine dinucleotide phosphate in the cytosol. 1-deoxy-D-xylulose reductoisomerase, reversible, encoded by g.29556.CDS.4531.
- 2-C-methyl-D-erythritol 4-phosphate + CTP + proton => 4-(cytidine 5-diphospho)-2-C-methyl-D-erythritol + Diphosphate in the cytosol. 2-C-methyl-D-erythritol 4-phosphate cytidylyltransferase (EC 2.7.7.60), encoded by g.29556.CDS.254.
- 4-(cytidine 5-diphospho)-2-C-methyl-D-erythritol + ATP => 2-phospho-4-(cytidine 5-diphospho)-2-C-methyl-D-erythritol + ADP + proton in the cytosol. 4-(cytidine 5-diphospho)-2-C-methyl-D-erythritol kinase (EC 2.7.1.148), encoded by g.29556.CDS.702.
- 2-phospho-4-(cytidine 5-diphospho)-2-C-methyl-D-erythritol => 2-C-methyl-D-erythritol 2,4-cyclodiphosphate + CMP in the cytosol. 2-C-methyl-D-erythritol 2,4-cyclodiphosphate synthase (EC 4.6.1.12), encoded by g.29556.CDS.539.
- 2-C-methyl-D-erythritol 2,4-cyclodiphosphate + Nicotinamide adenine dinucleotide - reduced => 1-hydroxy-2-methyl-2-(E)-butenyl 4-diphosphate + Water + Nicotinamide adenine dinucleotide in the cytosol. 2C-methyl-D-erythritol 2,4 cyclodiphosphate dehydratase, encoded by g.29556.CDS.3417.
- 1-hydroxy-2-methyl-2-(E)-butenyl 4-diphosphate + proton + Nicotinamide adenine dinucleotide - reduced => Dimethylallyl diphosphate + Water + Nicotinamide adenine dinucleotide in the cytosol. 1-hydroxy-2-methyl-2-(E)-butenyl 4-diphosphate reductase (dmpp) (EC 1.17.1.2), encoded by g.29556.CDS.3052.
- 1-hydroxy-2-methyl-2-(E)-butenyl 4-diphosphate + proton + Nicotinamide adenine dinucleotide phosphate - reduced <=> Dimethylallyl diphosphate + Water + Nicotinamide adenine dinucleotide phosphate in the cytosol. 4-hydroxy-3-methylbut-2-enyl diphosphate reductase (NADP), reversible, encoded by g.29556.CDS.3052.
- 1-hydroxy-2-methyl-2-(E)-butenyl 4-diphosphate + proton + Nicotinamide adenine dinucleotide - reduced => Water + Isopentenyl diphosphate + Nicotinamide adenine dinucleotide in the cytosol. 1-hydroxy-2-methyl-2-(E)-butenyl 4-diphosphate reductase (ipdp) (EC 1.17.1.2), encoded by g.29556.CDS.3052.
- 2-trans,6-trans,10-trans-geranylgeranyl diphosphate(3-) + Isopentenyl diphosphate => all-trans-Pentaprenyl diphosphate + Diphosphate in the cytosol. geranylgeranyltranstransferase (EC 2.5.1.81), encoded by g.29556.CDS.2284 or g.29556.CDS.2008.
- Isopentenyl diphosphate + all-trans-Pentaprenyl diphosphate => all-trans-Hexaprenyl diphosphate + Diphosphate in the cytosol. trans-pentaprenyltranstransferase (EC 2.5.1.-), encoded by g.29556.CDS.2284 or g.29556.CDS.2008.
- all-trans-Hexaprenyl diphosphate + Isopentenyl diphosphate => all-trans-Heptaprenyl diphosphate + Diphosphate in the cytosol. trans-hexaprenyltranstransferase (EC 2.5.1.-), encoded by g.29556.CDS.2284 and g.29556.CDS.2008.
- all-trans-Heptaprenyl diphosphate + Isopentenyl diphosphate => all-trans-Octaprenyl diphosphate + Diphosphate in the cytosol. all-trans-Heptaprenyltransferase, encoded by unknown gene.
- 1-hydroxy-2-methyl-2-(E)-butenyl 4-diphosphate + proton + Nicotinamide adenine dinucleotide phosphate - reduced => Water + Isopentenyl diphosphate + Nicotinamide adenine dinucleotide phosphate in the cytosol. isopentenyl-diphosphateNAD(P)+ oxidoreductase, encoded by g.29556.CDS.3052.

Genes: g.29556.CDS.702, g.29556.CDS.3052, g.29556.CDS.4531, 1121090.3.peg.883, g.29556.CDS.2284, g.29556.CDS.2008, g.29556.CDS.3417, g.29556.CDS.539, g.29556.CDS.254